Peptidoglycan biosynthesis - Burkholderia thailandensis 2003015869
KEGG pathway btha00550
Organism: Burkholderia thailandensis 2003015869 (Prokaryotes > Bacteria > Betaproteobacteria > Burkholderia)
Genes are placed on KEGG's reference pathway by orthology. The organism may not use every step.
Class: Metabolism > Glycan biosynthesis and metabolism

Peptidoglycan is a macromolecule made of long aminosugar strands cross-linked by short peptides. It forms the cell wall in bacteria surrounding the cytoplasmic membrane. The glycan strands are typically comprised of repeating N-acetylglucosamine (GlcNAc) and N-acetylmuramic acid (MurNAc) disaccharides. Each MurNAc is linked to a peptide of three to five amino acid residues. Disaccharide subunits are first assembled on the cytoplasmic side of the bacterial membrane on a polyisoprenoid anchor (lipid I and II). Polymerization of disaccharide subunits by transglycosylases and cross-linking of glycan strands by transpeptidases occur on the other side of the membrane. Bacterial cell wall biosynthesis inhibitors form a major class of antibiotics.

Reactions:
  UDP-N-acetyl-alpha-D-glucosamine => UDP-N-acetyl-3-(1-carboxyvinyl)-D-glucosamine. Phosphoenolpyruvate + UDP-N-acetyl-alpha-D-glucosamine <=> UDP-N-acetyl-3-(1-carboxyvinyl)-D-glucosamine + Orthophosphate (R00660, EC 2.5.1.7). Catalysed by UDP-N-acetylglucosamine 1-carboxyvinyltransferase: DR62_3588, DR62_899.
  UDP-N-acetyl-3-(1-carboxyvinyl)-D-glucosamine => UDP-N-acetylmuramate. UDP-N-acetylmuramate + NAD+ <=> UDP-N-acetyl-3-(1-carboxyvinyl)-D-glucosamine + NADH + H+ (R03191, EC 1.3.1.98). Catalysed by UDP-N-acetylmuramate dehydrogenase: DR62_1929.
  UDP-N-acetylmuramate => UDP-N-acetylmuramoyl-L-alanine. ATP + UDP-N-acetylmuramate + L-Alanine <=> ADP + Orthophosphate + UDP-N-acetylmuramoyl-L-alanine (R03193, EC 6.3.2.8). Catalysed by UDP-N-acetylmuramate--alanine ligase: murC (DR62_745).
  UDP-N-acetylmuramoyl-L-alanine => UDP-N-acetylmuramoyl-L-alanyl-D-glutamate. ATP + UDP-N-acetylmuramoyl-L-alanine + D-Glutamate <=> ADP + Orthophosphate + UDP-N-acetylmuramoyl-L-alanyl-D-glutamate (R02783, EC 6.3.2.9). Catalysed by UDP-N-acetylmuramoylalanine--D-glutamate ligase: DR62_748.
  UDP-N-acetylmuramoyl-L-alanyl-gamma-D-glutamyl-L-lysine + D-Alanyl-D-alanine => UDPMurNAc(oyl-L-Ala-D-gamma-Glu-L-Lys-D-Ala-D-Ala). ATP + UDP-N-acetylmuramoyl-L-alanyl-gamma-D-glutamyl-L-lysine + D-Alanyl-D-alanine <=> ADP + Orthophosphate + UDPMurNAc(oyl-L-Ala-D-gamma-Glu-L-Lys-D-Ala-D-Ala) (R04573, EC 6.3.2.10). Catalysed by UDP-N-acetylmuramoyl-tripeptide--D-alanyl-D-alanine ligase: DR62_750.
  UDPMurNAc(oyl-L-Ala-D-gamma-Glu-L-Lys-D-Ala-D-Ala) + di-trans,poly-cis-Undecaprenyl phosphate => MurAc(oyl-L-Ala-D-gamma-Glu-L-Lys-D-Ala-D-Ala)-diphospho-undecaprenol. UDPMurNAc(oyl-L-Ala-D-gamma-Glu-L-Lys-D-Ala-D-Ala) + di-trans,poly-cis-Undecaprenyl phosphate <=> UMP + MurAc(oyl-L-Ala-D-gamma-Glu-L-Lys-D-Ala-D-Ala)-diphospho-undecaprenol (R05629, EC 2.7.8.13). Catalysed by phospho-N-acetylmuramoyl-pentapeptide-transferase: DR62_749.
  MurAc(oyl-L-Ala-D-gamma-Glu-L-Lys-D-Ala-D-Ala)-diphospho-undecaprenol => Undecaprenyl-diphospho-N-acetylmuramoyl-(N-acetylglucosamine)-L-alanyl-gamma-D-glutamyl-L-lysyl-D-alanyl-D-alanine. MurAc(oyl-L-Ala-D-gamma-Glu-L-Lys-D-Ala-D-Ala)-diphospho-undecaprenol + UDP-N-acetyl-alpha-D-glucosamine <=> Undecaprenyl-diphospho-N-acetylmuramoyl-(N-acetylglucosamine)-L-alanyl-gamma-D-glutamyl-L-lysyl-D-alanyl-D-alanine + UDP (R05662, EC 2.4.1.227). Catalysed by UDP-N-acetylglucosamine--N-acetylmuramyl-(pentapeptide) pyrophosphoryl-undecaprenol N-acetylglucosamine transferase: DR62_746.
  UDP-N-acetylmuramoyl-L-alanyl-D-glutamate => UDP-N-acetylmuramoyl-L-alanyl-gamma-D-glutamyl-meso-2,6-diaminopimelate. ATP + UDP-N-acetylmuramoyl-L-alanyl-D-glutamate + meso-2,6-Diaminoheptanedioate <=> ADP + Orthophosphate + UDP-N-acetylmuramoyl-L-alanyl-gamma-D-glutamyl-meso-2,6-diaminopimelate (R02788, EC 6.3.2.13). Catalysed by UDP-N-acetylmuramoyl-L-alanyl-D-glutamate--2,6-diaminopimelate ligase: DR62_751.
  UDP-N-acetylmuramoyl-L-alanyl-gamma-D-glutamyl-meso-2,6-diaminopimelate + D-Alanyl-D-alanine => UDP-N-acetylmuramoyl-L-alanyl-D-glutamyl-6-carboxy-L-lysyl-D-alanyl-D-alanine. ATP + UDP-N-acetylmuramoyl-L-alanyl-gamma-D-glutamyl-meso-2,6-diaminopimelate + D-Alanyl-D-alanine <=> ADP + Orthophosphate + UDP-N-acetylmuramoyl-L-alanyl-D-glutamyl-6-carboxy-L-lysyl-D-alanyl-D-alanine (R04617, EC 6.3.2.10). Catalysed by UDP-N-acetylmuramoyl-tripeptide--D-alanyl-D-alanine ligase: DR62_750.
  UDP-N-acetylmuramoyl-L-alanyl-D-glutamyl-6-carboxy-L-lysyl-D-alanyl-D-alanine + di-trans,poly-cis-Undecaprenyl phosphate => Undecaprenyl-diphospho-N-acetylmuramoyl-L-alanyl-D-glutamyl-meso-2,6-diaminopimeloyl-D-alanyl-D-alanine. UDP-N-acetylmuramoyl-L-alanyl-D-glutamyl-6-carboxy-L-lysyl-D-alanyl-D-alanine + di-trans,poly-cis-Undecaprenyl phosphate <=> UMP + Undecaprenyl-diphospho-N-acetylmuramoyl-L-alanyl-D-glutamyl-meso-2,6-diaminopimeloyl-D-alanyl-D-alanine (R05630, EC 2.7.8.13). Catalysed by phospho-N-acetylmuramoyl-pentapeptide-transferase: DR62_749.
  Undecaprenyl-diphospho-N-acetylmuramoyl-L-alanyl-D-glutamyl-meso-2,6-diaminopimeloyl-D-alanyl-D-alanine => Undecaprenyl-diphospho-N-acetylmuramoyl-(N-acetylglucosamine)-L-alanyl-D-glutamyl-meso-2,6-diaminopimeloyl-D-alanyl-D-alanine. Undecaprenyl-diphospho-N-acetylmuramoyl-L-alanyl-D-glutamyl-meso-2,6-diaminopimeloyl-D-alanyl-D-alanine + UDP-N-acetyl-alpha-D-glucosamine <=> Undecaprenyl-diphospho-N-acetylmuramoyl-(N-acetylglucosamine)-L-alanyl-D-glutamyl-meso-2,6-diaminopimeloyl-D-alanyl-D-alanine + UDP (R05032, EC 2.4.1.227). Catalysed by UDP-N-acetylglucosamine--N-acetylmuramyl-(pentapeptide) pyrophosphoryl-undecaprenol N-acetylglucosamine transferase: DR62_746.
  UDP-N-acetyl-3-(1-carboxyvinyl)-D-glucosamine => UDP-N-acetylmuramate. UDP-N-acetylmuramate + NADP+ <=> UDP-N-acetyl-3-(1-carboxyvinyl)-D-glucosamine + NADPH + H+ (R03192, EC 1.3.1.98). Catalysed by UDP-N-acetylmuramate dehydrogenase: DR62_1929.
  D-Alanine <=> D-Alanyl-D-alanine. ATP + 2 D-Alanine <=> ADP + Orthophosphate + D-Alanyl-D-alanine (R01150, EC 6.3.2.4). Catalysed by D-alanine-D-alanine ligase: DR62_744.
  trans,trans-Farnesyl diphosphate => di-trans,poly-cis-Undecaprenyl diphosphate. trans,trans-Farnesyl diphosphate + 8 Isopentenyl diphosphate <=> di-trans,poly-cis-Undecaprenyl diphosphate + 8 Diphosphate (R06447, EC 2.5.1.31). Catalysed by undecaprenyl diphosphate synthase: DR62_3198.
  di-trans,poly-cis-Undecaprenyl diphosphate => di-trans,poly-cis-Undecaprenyl phosphate. di-trans,poly-cis-Undecaprenyl diphosphate + H2O <=> di-trans,poly-cis-Undecaprenyl phosphate + Orthophosphate (R05627, EC 3.6.1.27). Catalysed by undecaprenyl-diphosphatase: DR62_2496, DR62_370; undecaprenyl-diphosphatase: DR62_4907.

Other genes on the map:
  DR62_693: peptidoglycan transglycosylase [K03814; EC 2.4.99.28]
  DR62_3147: penicillin-binding protein [K05366; EC 2.4.99.28, 3.4.16.4]
  DR62_4663: penicillin-binding protein [K05366; EC 2.4.99.28, 3.4.16.4]
  DR62_4840: penicillin-binding protein [K05366; EC 2.4.99.28, 3.4.16.4]
  DR62_933: penicillin-binding protein [K05366; EC 2.4.99.28, 3.4.16.4]
  DR62_4032: penicillin-binding protein [K05367; EC 2.4.99.28]
  DR62_747: cell division protein FtsW [K03588; EC 2.4.99.28]
  DR62_1335: ADP-ribosylglycohydrolase [K05837; EC 2.4.99.28]
  DR62_1336: penicillin-binding protein [K05515; EC 3.4.16.4]
  DR62_3772: cell division protein [K03587; EC 3.4.16.4]
  DR62_3798: penicillin-binding protein [K03587; EC 3.4.16.4]
  DR62_752: cell division protein [K03587; EC 3.4.16.4]
  DR62_1574: cytochrome C550 [K07258; EC 3.4.16.4]
  DR62_3797: peptidase M15 [K07258; EC 3.4.16.4]
  DR62_1867: D-alanyl-D-alanine carboxypeptidase [K07259; EC 3.4.16.4, 3.4.21.-]
